Organism: Rattus norvegicus
Category: Metabolic

## Summary
A triglyceride (TG, triacylglycerol, TAG, or triacylglyceride) is an ester derived from glycerol and three fatty acids. Triglycerides are the main constituents of body fat in humans and other animals, as well as vegetable fat. They are also present in the blood to enable the bidirectional transference of adipose fat and blood glucose from the liver, and are a major component of human skin oils (Wikipedia). De novo biosynthesis of triglycerides is also known as the phosphatidic acid pathway, and it is mainly associated with the liver and adipose tissue. All membrane-localized enzymes are coloured dark green in the image. First, dihydroxyacetone phosphate (or glycerone phosphate) from glycolysis is used by the cytosolic enzyme glycerol-3-phosphate dehydrogenase [NAD(+)] to synthesize sn-glycerol 3-phosphate. Second, the mitochondrial outer membrane enzyme glycerol-3-phosphate acyltransferase esterifies an acyl-group to the sn-1 position of sn-glycerol 3-phosphate to form 1-acyl-sn-glycerol 3-phosphate (lysophosphatidic acid or LPA). The next three steps are localized to the endoplasmic reticulum membrane. The enzyme 1-acyl-sn-glycerol-3-phosphate acyltransferase converts LPA into phosphatidic acid (1,2-diacyl-sn-glycerol 3-phosphate) by esterifying an acyl-group to the sn-2 position of the glycerol backbone. Next, magnesium-dependent phosphatidate phosphatase catalyzes the conversion of phosphatidic acid into diacylglycerol. Last, the enzyme diacylglycerol O-acyltransferase synthesizes triacylglycerol from diacylglycerol and a fatty acyl-CoA.

## Reactions
1. NADH + Dihydroxyacetone phosphate + Hydrogen Ion => NAD + Glycerol 3-phosphate; catalysed by Glycerol-3-phosphate dehydrogenase [NAD(+)], cytoplasmic (Gpd1l)
2. Anteisopentacosanoyl-CoA + Glycerol 3-phosphate => Coenzyme A + LPA(a-25:0/0:0); catalysed by Glycerol-3-phosphate acyltransferase 2, mitochondrial (Gpat2)
3. Transport: LPA(a-25:0/0:0) [Mitochondrial Outer Membrane] => LPA(a-25:0/0:0) [Endoplasmic Reticulum Membrane]
4. LPA(a-25:0/0:0) + Anteisopentadecanoyl-CoA => Coenzyme A + PA(a-25:0/a-15:0); catalysed by 1-acylglycerol-3-phosphate O-acyltransferase 1
5. Water + PA(a-25:0/a-15:0) => DG(a-25:0/a-15:0/0:0) + Phosphate; catalysed by Lipin 2
6. Anteisoheptadecanoyl-CoA + DG(a-25:0/a-15:0/0:0) => Coenzyme A + TG(a-25:0/a-15:0/a-17:0); catalysed by Diacylglycerol O-acyltransferase (Dgat1)

## Linked pathways
Glycolysis via Dihydroxyacetone phosphate

## Proteins
Glycerol-3-phosphate dehydrogenase [NAD(+)] (Gpd1l, D3ZAP9); Glycerol-3-phosphate acyltransferase 2, mitochondrial (Gpat2, D3ZI76); 1-acylglycerol-3-phosphate O-acyltransferase 1; Lipin 2; Diacylglycerol O-acyltransferase 1 (Dgat1, Q9ERM3)

## Metabolites
Anteisoheptadecanoyl-CoA; Anteisopentacosanoyl-CoA; Anteisopentadecanoyl-CoA; Coenzyme A; DG(a-25:0/a-15:0/0:0); Dihydroxyacetone phosphate; Glycerol 3-phosphate; Hydrogen Ion; LPA(a-25:0/0:0); NAD; NADH; PA(a-25:0/a-15:0); Phosphate; TG(a-25:0/a-15:0/a-17:0); Water

Pathway: De Novo Triacylglycerol Biosynthesis TG(a-25:0/a-15:0/a-17:0) (SMP0107109, PW108150)